One subsystem of Stanieria-Cyanosphaera (paromita98/RECONSTRUCTION-OF-GENOME-SCALE-METABOLIC-MODEL), a genome-scale metabolic model of Stanieria cyanosphaera: 5 reactions and 2 genes.

reaction | equation | compartment | EC | gene rule | PMID
L-Aspartic acid:oxygen oxidoreductase (deaminating) | H2O + O2 + L-Aspartate -> H2O2 + NH3 + Oxaloacetate | cytosol | 1.4.3.16 | NC_019748_1_2134629_2136173 | -
L-aspartate:oxygen oxidoreductase | O2 + L-Aspartate -> H+ + H2O2 + Iminoaspartate | cytosol | 1.4.3.16 | NC_019748_1_2134629_2136173 | -
glycerone phosphate:iminosuccinate alkyltransferase (cyclizing) | Iminoaspartate + Glycerone-phosphate -> 2 H2O + Phosphate + Quinolinate | cytosol | 2.5.1.72 | NC_019748_1_2191417_2190437 | -
Nicotinate-nucleotide:pyrophosphate phosphoribosyltransferase (carboxylating) | H+ + PRPP + Quinolinate -> PPi + CO2 + Nicotinate ribonucleotide | cytosol | 2.4.2.19 | - | -
L-aspartate : fumarate oxidoreductase (deaminating) | L-Aspartate + Fumarate -> H+ + Succinate + Iminoaspartate | cytosol | 1.4.3.16 | NC_019748_1_2134629_2136173 | -

Genes: NC_019748_1_2134629_2136173, NC_019748_1_2191417_2190437

Subsystem: nicotine biosynthesis